Secondary Metabolites: Trehalose Biosynthesis and Metabolism (SMP0454982)

Organism: Escherichia coli (strain K12 / MC4100 / BW2952)
Category: Metabolite Pathway / Metabolic
Propagated by homology from SMP0000984

Summary:
Threhalose biosynthesis begins with an Alpha-D-glucose-1-phosphate interacting with an ATP through a glucose-1-phosphate adenylyltransferase resulting in the release of a pyrophosphate and an ADP-glucose. The latter compound interacts in a reversible reaction with an amylose through a glycogen synthase resulting in the release of an ADP and an amylose. Amylose then interacts in a reversible reaction with 1,4-α-glucan branching enzyme resulting in a glycogen Glycogen can also be produced by a reversible reaction with Amylose through a maltodextrin phosphorylase, releasing a phosphate and a glycogen. Glycogen is then transformed into trehalose through a glycogen debranching enzyme. Alpha Alpha Trehalose can be degraded by reacting with with a water molecule through a cytoplasmic trehalase resulting in the release of a Beta-D-glucose and an Alpha-D-glucose.phosphorylated resulting in a Beta-D-glucose 6-phosphate. This compound is phosphorylated and can then join glycolysis Alpha Alpha Trehalose can be degraded in the periplasmic space by reacting with with a water molecule through a periplasmic trehalase resulting in the release of a Beta-D-glucose and an Alpha-D-glucose. The beta-D-glucose can be transported into the cytosol through a PTS permease where it is phosphorylated resulting in a Beta-D-glucose 6-phosphate. This compound can then join glycolysis

References:
PMID 3097003, PMID 9278503, PMID 16738553, PMID 15687211, PMID 8041620, PMID 9023215, PMID 9205837, PMID 3013861, PMID 1710760, PMID 2671658, PMID 8905232, PMID 6283313, PMID 3037809, PMID 1339262, PMID 1320612, PMID 6300111, PMID 3023349